metaCycRxns (SysBioChalmers/RAVEN): D-xylose degradation III
Organism: an organism or community that the file does not name
5 reactions.

reaction | equation | compartment | EC | gene rule | PMID
D-XYLOSE-1-DEHYDROGENASE-NADP+-RXN: D-xylose:NADP+ 1-oxidoreductase | Xylose + NADP <=> D-Xylonolactone + NADPH + H+ | several | 1.1.1.179 | - | -
RXN-12246: D-xylonolactonase | D-Xylonolactone + H2O => (2R,3S,4R)-2,3,4,5-tetrahydroxypentanoate + H+ | several | - | - | 19584053
XYLONATE-DEHYDRATASE-RXN: D-xylo-aldonate dehydratase | (2R,3S,4R)-2,3,4,5-tetrahydroxypentanoate => 2-Dehydro-3-deoxy-L-pentonate + H2O | several | 4.2.1.82 | - | -
RXN-8777: 2-dehydro-3-deoxy-D-arabinonate hydro-lyase (2,5-dioxopentanoate-forming) | 2-Dehydro-3-deoxy-L-pentonate => 2,5-Dioxopentanoate + H2O | several | 4.2.1.141 | - | -
25-DIOXOVALERATE-DEHYDROGENASE-RXN: 2,5-dioxopentanoate:NADP+ 5-oxidoreductase | 2,5-Dioxopentanoate + NADP + H2O => 2-Oxoglutarate + NADPH + 2 H+ | several | 1.2.1.26 | - | -